Path2Models BMID000000140843: Citrate cycle (TCA cycle)
Organism: Staphylococcus aureus (strain JH1)
25 reactions and 27 genes.
The model assigns no subsystems; reactions are grouped by the KEGG pathway of their KEGG reaction, so a group may be only a fragment of its pathway. Arrows are two-way because the pipeline did not curate directions.

reaction | equation | compartment | EC | gene rule | PMID
oxalosuccinate carboxy-lyase (2-oxoglutarate-forming) | H(+) + oxalatosuccinate(3-) ⇌ CO(2) + 2-oxoglutarate | intracellular | 1.1.1.41, 1.1.1.42, 4.1.1.- | SaurJH1_1785 | -
2-oxoglutarate:ferredoxin oxidoreductase (decarboxylating) | 2 H(+) + CO(2) + 2 reduced ferredoxin + succinyl-CoA(5-) ⇌ CoA + 2 oxidized ferredoxin + 2-oxoglutarate | intracellular | 1.2.7.3 | SaurJH1_1375 or SaurJH1_1376 or SaurJH1_1178 or SaurJH1_1502 or SaurJH1_1503 or SaurJH1_1610 | -
R00621 | 2 H(+) + 2-oxoglutarate + Thiamine diphosphate ⇌ CO(2) + 3-Carboxy-1-hydroxypropyl-ThPP | intracellular | 1.2.4.2 | SaurJH1_1503 or SaurJH1_1178 or SaurJH1_1375 or SaurJH1_1376 or SaurJH1_1502 or SaurJH1_1610 | -
R03316 | [Dihydrolipoyllysine-residue succinyltransferase] S-succinyldihydrolipoyllysine + Thiamine diphosphate ⇌ 3-Carboxy-1-hydroxypropyl-ThPP + Enzyme N6-(lipoyl)lysine | intracellular | 1.2.4.2 | SaurJH1_1503 or SaurJH1_1178 or SaurJH1_1375 or SaurJH1_1376 or SaurJH1_1502 or SaurJH1_1610 | -
R03270 | H(+) + [Dihydrolipoyllysine-residue acetyltransferase] S-acetyldihydrolipoyllysine + Thiamine diphosphate ⇌ 2-Hydroxyethyl-ThPP + Enzyme N6-(lipoyl)lysine | intracellular | 1.2.4.1 | SaurJH1_1175 or SaurJH1_1176 or SaurJH1_1177 or SaurJH1_1178 or SaurJH1_1610 | -
pyruvate:thiamin diphosphate acetaldehydetransferase (decarboxylating) | H(+) + H(+) + pyruvate + Thiamine diphosphate ⇌ CO(2) + 2-Hydroxyethyl-ThPP | intracellular | 1.2.4.1, 2.2.1.6, 4.1.1.1 | SaurJH1_1175 or SaurJH1_1176 or SaurJH1_2128 or SaurJH1_2129 or SaurJH1_2276 or SaurJH1_1177 or SaurJH1_1178 or SaurJH1_1610 | -
ATP:oxaloacetate carboxy-lyase (transphosphorylating;phosphoenolpyruvate-forming) | CO(2) + ADP + phosphoenolpyruvate ⇌ ATP + oxaloacetate | intracellular | 4.1.1.49 | SaurJH1_1878 | -
acetyl-CoA:oxaloacetate C-acetyltransferase (thioester-hydrolysing) | H2O + acetyl-CoA(4-) + oxaloacetate ⇌ H(+) + CoA + citrate | intracellular | 2.3.3.1, 2.3.3.3, 4.1.3.7 | SaurJH1_1786 | -
citrate hydro-lyase (cis-aconitate-forming) | H2O + cis-aconitate(3-) ⇌ citrate | intracellular | 4.2.1.3, 4.2.1.4 | SaurJH1_1439 | -
acetyl-CoA:oxaloacetate C-acetyltransferase [(pro-S)-carboxymethyl-forming, ADP-phosphorylating] | CoA + citrate + ATP ⇌ acetyl-CoA(4-) + oxaloacetate + ADP + phosphate | intracellular | 2.3.3.8, 4.1.3.6 | SaurJH1_1786 | -
acetyl-CoA:enzyme N6-(dihydrolipoyl)lysine S-acetyltransferase | dihydrolipoylprotein + acetyl-CoA(4-) ⇌ CoA + [Dihydrolipoyllysine-residue acetyltransferase] S-acetyldihydrolipoyllysine | intracellular | 2.3.1.12 | SaurJH1_1177 or SaurJH1_1175 or SaurJH1_1176 or SaurJH1_1178 or SaurJH1_1610 | -
pyruvate:ferredoxin 2-oxidoreductase (CoA-acetylating) | H(+) + CO(2) + reduced ferredoxin + acetyl-CoA(4-) ⇌ CoA + oxidized ferredoxin + pyruvate | intracellular | 1.2.7.-, 1.2.7.1 | SaurJH1_0216 or SaurJH1_1175 or SaurJH1_1176 or SaurJH1_1177 or SaurJH1_1178 or SaurJH1_1610 | -
Pyruvate:carbon-dioxide ligase (ADP-forming) | pyruvate + ATP + bicarbonate ⇌ H(+) + oxaloacetate + ADP + phosphate | intracellular | 6.4.1.1 | SaurJH1_1196 | -
GTP:oxaloacetate carboxy-lyase (adding GTP;phosphoenolpyruvate-forming) | H(+) + oxaloacetate + GTP ⇌ CO(2) + GDP(2-) + phosphoenolpyruvate | intracellular | 4.1.1.32 | SaurJH1_1878 | -
ITP:oxaloacetate carboxy-lyase (adding ITP; phosphoenolpyruvate-forming) | H(+) + CO(2) + phosphoenolpyruvate + IDP ⇌ ITP(3-) + oxaloacetate | intracellular | 4.1.1.32, 4.1.1.49 | SaurJH1_1878 | -
Succinate:CoA ligase (IDP-forming) | H(+) + phosphate + IDP + succinyl-CoA(5-) ⇌ CoA + succinate(2-) + ITP(3-) | intracellular | 6.2.1.4 | SaurJH1_1329 or SaurJH1_1330 | -
Succinate:CoA ligase (ADP-forming) | ADP + phosphate + succinyl-CoA(5-) ⇌ CoA + succinate(2-) + ATP | intracellular | 6.2.1.4, 6.2.1.5 | SaurJH1_1329 or SaurJH1_1330 | -
Succinate:CoA ligase (GDP-forming) | H(+) + CoA + succinate(2-) + GTP ⇌ GDP(2-) + phosphate + succinyl-CoA(5-) | intracellular | 6.2.1.4 | SaurJH1_1329 or SaurJH1_1330 | -
succinyl-CoA:enzyme N6-(dihydrolipoyl)lysine S-succinyltransferase | dihydrolipoylprotein + succinyl-CoA(5-) ⇌ CoA + [Dihydrolipoyllysine-residue succinyltransferase] S-succinyldihydrolipoyllysine | intracellular | 2.3.1.61 | SaurJH1_1502 or SaurJH1_1178 or SaurJH1_1375 or SaurJH1_1376 or SaurJH1_1503 or SaurJH1_1610 | -
Succinate:ubiquinone oxidoreductase | succinate(2-) + Ubiquinone ⇌ Ubiquinol + fumarate(2-) | intracellular | 1.3.5.1 | SaurJH1_1228 or SaurJH1_1229 or SaurJH1_1230 | -
(S)-malate hydro-lyase (fumarate-forming) | H2O + fumarate(2-) ⇌ (S)-malate | intracellular | 4.2.1.2 | SaurJH1_1939 | -
Isocitrate:NAD+ oxidoreductase (decarboxylating) | NAD(+) + isocitrate(3-) ⇌ NADH(2-) + CO(2) + 2-oxoglutarate | intracellular | 1.1.1.286, 1.1.1.41 | SaurJH1_1785 | -
enzyme N6-(dihydrolipoyl)lysine:NAD+ oxidoreductase | H(+) + NADH(2-) + Enzyme N6-(lipoyl)lysine ⇌ dihydrolipoylprotein + NAD(+) | intracellular | 1.8.1.4 | SaurJH1_1178 or SaurJH1_1610 or SaurJH1_1375 or SaurJH1_1376 or SaurJH1_1502 or SaurJH1_1503 or SaurJH1_1607 or SaurJH1_1608 or SaurJH1_1609 or SaurJH1_1175 or SaurJH1_1176 or SaurJH1_1177 | -
Isocitrate:NADP+ oxidoreductase | H(+) + oxalatosuccinate(3-) + NADPH ⇌ NADP(+) + isocitrate(3-) | intracellular | 1.1.1.42 | SaurJH1_1785 | -
isocitrate hydro-lyase (cis-aconitate-forming) | H2O + cis-aconitate(3-) ⇌ isocitrate(3-) | intracellular | 4.2.1.3 | SaurJH1_1439 | -

Genes: SaurJH1_1175, SaurJH1_1176, SaurJH1_2128, SaurJH1_2129, SaurJH1_2276, SaurJH1_1177, SaurJH1_1178, SaurJH1_1610, SaurJH1_1375, SaurJH1_1376, SaurJH1_1502, SaurJH1_1503, SaurJH1_1607, SaurJH1_1608, SaurJH1_1609, SaurJH1_1878, SaurJH1_1329, SaurJH1_1330, SaurJH1_1785, SaurJH1_1939, SaurJH1_1439, SaurJH1_1786, SaurJH1_1196, SaurJH1_0216, SaurJH1_1228, SaurJH1_1229, SaurJH1_1230